One subsystem of Roseibacterium-elongatum (paromita98/RECONSTRUCTION-OF-GENOME-SCALE-METABOLIC-MODEL), a genome-scale metabolic model of Roseicyclus elongatus: 8 reactions and 3 genes.

reaction | equation | compartment | EC | gene rule | PMID
D-glucose-6-phosphate aldose-ketose-isomerase | D-glucose-6-phosphate <-> D-fructose-6-phosphate | cytosol | 5.3.1.9 | NZ_CP004372_1_2918355_2916823 | -
D-mannose-6-phosphate aldose-ketose-isomerase | D-mannose-6-phosphate <-> D-fructose-6-phosphate | cytosol | 5.3.1.8 | NZ_CP004372_1_1352396_1353532 | -
beta-D-Glucose 6-phosphate ketol-isomerase | beta-D-Glucose 6-phosphate <-> D-fructose-6-phosphate | cytosol | 5.3.1.9 | NZ_CP004372_1_2918355_2916823 | -
D-Mannose 6-phosphate 1,6-phosphomutase | D-mannose-6-phosphate <-> D-Mannose1-phosphate | cytosol | 5.4.2.8, 2.7.5.7 | NZ_CP004372_1_2192191_2190836 | -
GTP:alpha-D-mannose-1-phosphate guanylyltransferase | GTP + D-Mannose1-phosphate -> PPi + GDP-mannose | cytosol | 2.7.7.13 | NZ_CP004372_1_1352396_1353532 | -
alpha-D-Glucose 6-phosphate ketol-isomerase | D-glucose-6-phosphate <-> beta-D-Glucose 6-phosphate | cytosol | 5.3.1.9 | NZ_CP004372_1_2918355_2916823 | -
D-mannose-6-phosphate aldose-ketose-isomerase | D-mannose-6-phosphate <-> 6-O-phosphonato-beta-D-fructofuranose | cytosol | 5.3.1.8 | NZ_CP004372_1_1352396_1353532 | -
alpha-D-Glucose 6-phosphate ketol-isomerase | 6-O-phosphonato-alpha-D-glucopyranose <-> 6-O-phosphonato-beta-D-fructofuranose | cytosol | 5.3.1.9 | NZ_CP004372_1_2918355_2916823 | -

Subsystem: GDP-mannose biosynthesis